158 (SBRG/bigg_models): 4 hydroxyphenylacetate catabolism
Organism: an organism or community that the file does not name
8 reactions and 7 genes.

1. 4 hydroxyphenylacetate 3 monooxygenase nadh, EC 1.14.14.9
   NADH + O2 + 4-Hydroxyphenylacetate + H+ -> H2O + NAD+ + 3-4-Dihydroxyphenylacetate  (cytosol)
   Genes: S4643

2. 3 4 dihydroxyphenylacetate 2 3 dioxygenase, EC 1.13.11.15
   O2 + 3-4-Dihydroxyphenylacetate -> 2-Hydroxy-5-carboxymethylmuconate-Semialdehyde + H+  (cytosol)
   Genes: S4652

3. 4 carboxy 2 hydroxymuconate 6 semialdehyde dehydrogenase, EC 1.1.1.312, 1.2.1.60
   H2O + NAD+ + 2-Hydroxy-5-carboxymethylmuconate-Semialdehyde -> 2 H+ + 5-Carboxymethyl-2-hydroxymuconate + NADH  (cytosol)
   Genes: S4653

4. 5 carboxymethyl 2 hydroxymuconate delta isomerase, EC 5.3.3.10
   5-Carboxymethyl-2-hydroxymuconate -> 5-Carboxy-2-oxohept-3-enedioate  (cytosol)
   Genes: S4651

5. 5 carboxy 2 oxohept 3 enedioate decarboxylation
   H+ + 5-Carboxy-2-oxohept-3-enedioate -> CO2 + 2-Hydroxyhepta-2-4-dienedioate  (cytosol)
   Genes: S4654

6. 2hh24dd hydratase
   2-Hydroxyhepta-2-4-dienedioate + H2O -> 4-Hydroxy-2-ketopimelate  (cytosol)
   Genes: S4650

7. 4h2kpi Lyase, EC 4.1.2.52
   4-Hydroxy-2-ketopimelate -> Succinic semialdehyde + Pyruvate  (cytosol)
   Genes: S4649

8. FLAVNADR
   H+ + NADH + FAD -> NAD+ + FADH2  (cytosol)
   Genes: S4643

Genes: S4653, S4652, S4654, S4643, S4651, S4649, S4650